Pathway: Biosynthesis of cofactors - Crossiella sp. CA-258035 (part 2 of 2)
KEGG pathway cros01240
Organism: Crossiella sp. CA-258035 (Prokaryotes > Bacteria > Actinomycetota > Crossiella)
Projected from a reference pathway through KEGG orthologs, so not all of it need apply to this organism.

Riboflavin biosynthesis, plants and bacteria, GTP => riboflavin/FMN/FAD (module M00125, partly present)
7. 6,7-Dimethyl-8-(D-ribityl)lumazine => Riboflavin. 2 6,7-Dimethyl-8-(D-ribityl)lumazine <=> Riboflavin + 5-Amino-6-(1-D-ribitylamino)uracil (R00066, EC 2.5.1.9). Catalysed by riboflavin synthase: N8J89_28450.
8. Riboflavin => FMN. ATP + Riboflavin <=> ADP + FMN (R00549, EC 2.7.1.26). Catalysed by riboflavin kinase / FMN adenylyltransferase: N8J89_33120.
9. FMN => FAD. ATP + FMN <=> Diphosphate + FAD (R00161, EC 2.7.7.2). Catalysed by riboflavin kinase / FMN adenylyltransferase: N8J89_33120.

Menaquinone biosynthesis, chorismate (+ polyprenyl-PP) => menaquinol (module M00116, partly present)
1. Chorismate <=> Isochorismate (R01717, EC 5.4.4.2). Catalysed by menaquinone-specific isochorismate synthase: N8J89_38990.
2. Isochorismate => 2-Succinyl-5-enolpyruvyl-6-hydroxy-3-cyclohexene-1-carboxylate. Isochorismate + 2-Oxoglutarate <=> 2-Succinyl-5-enolpyruvyl-6-hydroxy-3-cyclohexene-1-carboxylate + CO2 (R08165, EC 2.2.1.9). Catalysed by 2-succinyl-5-enolpyruvyl-6-hydroxy-3-cyclohexene-1-carboxylate synthase: menD (N8J89_39000).
3. 2-Succinyl-5-enolpyruvyl-6-hydroxy-3-cyclohexene-1-carboxylate => (1R,6R)-6-Hydroxy-2-succinylcyclohexa-2,4-diene-1-carboxylate. Reaction R08166. No gene is listed for this step.
4. (1R,6R)-6-Hydroxy-2-succinylcyclohexa-2,4-diene-1-carboxylate => 2-Succinylbenzoate. 2-Succinylbenzoate + H2O <=> (1R,6R)-6-Hydroxy-2-succinylcyclohexa-2,4-diene-1-carboxylate (R04031, EC 4.2.1.113). Catalysed by o-succinylbenzoate synthase: N8J89_11255, menC (N8J89_19710).
5. 2-Succinylbenzoate => 2-Succinylbenzoyl-CoA. ATP + 2-Succinylbenzoate + CoA <=> AMP + Diphosphate + 2-Succinylbenzoyl-CoA (R04030, EC 6.2.1.26). Catalysed by o-succinylbenzoate---CoA ligase: menE (N8J89_39010).
6. 2-Succinylbenzoyl-CoA => 1,4-Dihydroxy-2-naphthoyl-CoA. 2-Succinylbenzoyl-CoA <=> 1,4-Dihydroxy-2-naphthoyl-CoA + H2O (R07263, EC 4.1.3.36). Catalysed by naphthoate synthase: N8J89_13470, menB (N8J89_39005).
7. 1,4-Dihydroxy-2-naphthoyl-CoA => 1,4-Dihydroxy-2-naphthoate. Reaction R07262. No gene is listed for this step.
8. 1,4-Dihydroxy-2-naphthoate + all-trans-Polyprenyl diphosphate => Demethylmenaquinol. all-trans-Polyprenyl diphosphate + 1,4-Dihydroxy-2-naphthoate <=> Demethylmenaquinol + Diphosphate + CO2 (R10757, EC 2.5.1.74). Catalysed by 1,4-dihydroxy-2-naphthoate polyprenyltransferase: N8J89_39020.
9. Demethylmenaquinol => Menaquinol. Demethylmenaquinol + S-Adenosyl-L-methionine <=> Menaquinol + S-Adenosyl-L-homocysteine (R09736, EC 2.1.1.163). Catalysed by demethylmenaquinone methyltransferase / 2-methoxy-6-polyprenyl-1,4-benzoquinol methylase: N8J89_12985, N8J89_38890.

De novo pyrimidine biosynthesis, glutamine (+ PRPP) => UMP (module M00051, partly present)
1. L-Glutamine => Carbamoyl phosphate. 2 ATP + L-Glutamine + HCO3- + H2O <=> 2 ADP + Orthophosphate + L-Glutamate + Carbamoyl phosphate (R00575, EC 6.3.5.5). Catalysed by carbamoyl-phosphate synthase large subunit: carB (N8J89_28555); carbamoyl-phosphate synthase small subunit: carA (N8J89_28560).
2. Carbamoyl phosphate => N-Carbamoyl-L-aspartate. Carbamoyl phosphate + L-Aspartate <=> Orthophosphate + N-Carbamoyl-L-aspartate (R01397, EC 2.1.3.2). Catalysed by aspartate carbamoyltransferase catalytic subunit: N8J89_28575.
3. N-Carbamoyl-L-aspartate => (S)-Dihydroorotate. (S)-Dihydroorotate + H2O <=> N-Carbamoyl-L-aspartate (R01993, EC 3.5.2.3). Catalysed by dihydroorotase: N8J89_28570.
4. (S)-Dihydroorotate => Orotate. (S)-Dihydroorotate + Quinone <=> Orotate + Hydroquinone (R01868, EC 1.3.5.2). Catalysed by dihydroorotate dehydrogenase: N8J89_06490.
5. Orotate + 5-Phospho-alpha-D-ribose 1-diphosphate => Orotidine 5'-phosphate. Orotidine 5'-phosphate + Diphosphate <=> Orotate + 5-Phospho-alpha-D-ribose 1-diphosphate (R01870, EC 2.4.2.10). Catalysed by orotate phosphoribosyltransferase: pyrE (N8J89_40480).
6. Orotidine 5'-phosphate => UMP. Orotidine 5'-phosphate <=> UMP + CO2 (R00965, EC 4.1.1.23). Catalysed by orotidine-5'-phosphate decarboxylase: pyrF (N8J89_28550).

Thiamine biosynthesis, prokaryotes, AIR (+ DXP/glycine) => TMP/TPP (module M00895, partly present)
1. Sulfur-carrier protein => Adenylyl-[sulfur-carrier protein]. Reaction R07459. No gene is listed for this step.
2. Adenylyl-[sulfur-carrier protein] => Thiocarboxy-[sulfur-carrier protein]. Reaction R07461. No gene is listed for this step.
3. New starting compound: Glycine => Iminoglycine. Glycine + Oxygen <=> Iminoglycine + Hydrogen peroxide (R07463, EC 1.4.3.19). Catalysed by glycine oxidase: thiO (N8J89_02350).
4. 1-Deoxy-D-xylulose 5-phosphate + Iminoglycine + Thiocarboxy-[sulfur-carrier protein] => 2-[(2R,5Z)-2-Carboxy-4-methylthiazol-5(2H)-ylidene]ethyl phosphate. 1-Deoxy-D-xylulose 5-phosphate + Iminoglycine + Thiocarboxy-[sulfur-carrier protein] <=> 2-[(2R,5Z)-2-Carboxy-4-methylthiazol-5(2H)-ylidene]ethyl phosphate + Sulfur-carrier protein + 2 H2O (R10247, EC 2.8.1.10). Catalysed by thiazole synthase: N8J89_02360.
5. 2-[(2R,5Z)-2-Carboxy-4-methylthiazol-5(2H)-ylidene]ethyl phosphate => 2-(2-Carboxy-4-methylthiazol-5-yl)ethyl phosphate. Reaction R09977. No gene is listed for this step.
6. New starting compound: Aminoimidazole ribotide => 4-Amino-2-methyl-5-(phosphooxymethyl)pyrimidine. Aminoimidazole ribotide + S-Adenosyl-L-methionine <=> 4-Amino-2-methyl-5-(phosphooxymethyl)pyrimidine + 5'-Deoxyadenosine + L-Methionine + Formate + CO (R03472, EC 4.1.99.17). Catalysed by phosphomethylpyrimidine synthase: thiC (N8J89_02370).
7. 4-Amino-2-methyl-5-(phosphooxymethyl)pyrimidine => 4-Amino-5-hydroxymethyl-2-methylpyrimidine diphosphate. ATP + 4-Amino-2-methyl-5-(phosphooxymethyl)pyrimidine <=> ADP + 4-Amino-5-hydroxymethyl-2-methylpyrimidine diphosphate (R04509, EC 2.7.4.7). Catalysed by hydroxymethylpyrimidine/phosphomethylpyrimidine kinase: thiD (N8J89_02365).
8. 4-Amino-5-hydroxymethyl-2-methylpyrimidine diphosphate + 2-(2-Carboxy-4-methylthiazol-5-yl)ethyl phosphate => Thiamin monophosphate. 4-Amino-5-hydroxymethyl-2-methylpyrimidine diphosphate + 2-(2-Carboxy-4-methylthiazol-5-yl)ethyl phosphate <=> Thiamin monophosphate + Diphosphate + CO2 (R10712, EC 2.5.1.3). Catalysed by thiamine-phosphate pyrophosphorylase: thiE (N8J89_02345).
9. Thiamin monophosphate => Thiamin diphosphate. ATP + Thiamin monophosphate <=> ADP + Thiamin diphosphate (R00617, EC 2.7.4.16). Catalysed by thiamine-monophosphate kinase: N8J89_34185.

NAD biosynthesis, tryptophan => quinolinate => NAD (module M00912, partly present)
1. L-Tryptophan => L-Formylkynurenine. L-Tryptophan + Oxygen <=> L-Formylkynurenine (R00678, EC 1.13.11.11). Catalysed by tryptophan 2,3-dioxygenase: N8J89_13490.
2. L-Formylkynurenine => L-Kynurenine. Reaction R01959. No gene is listed for this step.
3. L-Kynurenine => 3-Hydroxy-L-kynurenine. Reaction R01960. No gene is listed for this step.
4. 3-Hydroxy-L-kynurenine => 3-Hydroxyanthranilate. 3-Hydroxy-L-kynurenine + H2O <=> 3-Hydroxyanthranilate + L-Alanine (R02668, EC 3.7.1.3). Catalysed by kynureninase: kynU (N8J89_13495).
5. 3-Hydroxyanthranilate => 2-Amino-3-carboxymuconate semialdehyde. Reaction R02665. No gene is listed for this step.
6. 2-Amino-3-carboxymuconate semialdehyde => Quinolinate. Quinolinate + H2O <=> 2-Amino-3-carboxymuconate semialdehyde (R04293). Non-enzymatic.
7. Quinolinate => Nicotinate D-ribonucleotide. Reaction R03348 (nadC), as in step 3 of module M00115.
8. Nicotinate D-ribonucleotide => Deamino-NAD+. Reaction R03005 (nadD), as in step 4 of module M00115.
9. Deamino-NAD+ => NAD+. Reaction R00257 (N8J89_08900), as in step 5 of module M00115.

C1-unit interconversion, prokaryotes (module M00140, partly present)
1. Tetrahydrofolate => 5,10-Methylenetetrahydrofolate. 5,10-Methylenetetrahydrofolate + Glycine + H2O <=> Tetrahydrofolate + L-Serine (R00945, EC 2.1.2.1). Catalysed by glycine hydroxymethyltransferase: N8J89_05960, N8J89_33420.
2. 5,10-Methylenetetrahydrofolate <=> 5,10-Methenyltetrahydrofolate. 5,10-Methylenetetrahydrofolate + NADP+ <=> 5,10-Methenyltetrahydrofolate + NADPH (R01220, EC 1.5.1.5). Catalysed by methylenetetrahydrofolate dehydrogenase (NADP+) / methenyltetrahydrofolate cyclohydrolase: N8J89_31295, N8J89_37705.
3. 5,10-Methenyltetrahydrofolate <=> 10-Formyltetrahydrofolate. 5,10-Methenyltetrahydrofolate + H2O <=> 10-Formyltetrahydrofolate + H+ (R01655, EC 3.5.4.9). Catalysed by methylenetetrahydrofolate dehydrogenase (NADP+) / methenyltetrahydrofolate cyclohydrolase: N8J89_31295, N8J89_37705; methenyltetrahydrofolate cyclohydrolase: N8J89_01120.
4. 10-Formyltetrahydrofolate => Tetrahydrofolate. Reaction R00943. No gene is listed for this step.

Further reactions
Cobalt-sirohydrochlorin => Cobalt-factor III. Cobalt-sirohydrochlorin + S-Adenosyl-L-methionine <=> Cobalt-factor III + S-Adenosyl-L-homocysteine (R05808, EC 2.1.1.151). Catalysed by precorrin-2 C20-methyltransferase / precorrin-3B C17-methyltransferase: N8J89_31460.
Cobalt-precorrin 4 => Cobalt-precorrin 5A. Cobalt-precorrin 4 + S-Adenosyl-L-methionine <=> Cobalt-precorrin 5A + S-Adenosyl-L-homocysteine (R05810, EC 2.1.1.271). Catalysed by precorrin-4/cobalt-precorrin-4 C11-methyltransferase: cobM, N8J89_33310.
Cobalt-precorrin 6 => Cobalt-dihydro-precorrin 6. Cobalt-precorrin 6 + NADH + H+ <=> Cobalt-dihydro-precorrin 6 + NAD+ (R05812, EC 1.3.1.106). Catalysed by precorrin-6A/cobalt-precorrin-6A reductase: N8J89_31465.
Cobalt-dihydro-precorrin 6 => Cobalt-precorrin 7. Cobalt-dihydro-precorrin 6 + S-Adenosyl-L-methionine <=> Cobalt-precorrin 7 + S-Adenosyl-L-homocysteine + CO2 (R07774, EC 2.1.1.196). Catalysed by precorrin-6B C5,15-methyltransferase / cobalt-precorrin-6B C5,C15-methyltransferase: cbiE.
Cobalt-precorrin 7 => Cobalt-precorrin 8. Cobalt-precorrin 7 + S-Adenosyl-L-methionine <=> Cobalt-precorrin 8 + S-Adenosyl-L-homocysteine (R07775, EC 2.1.1.289). Catalysed by precorrin-6B C5,15-methyltransferase / cobalt-precorrin-6B C5,C15-methyltransferase: cbiE.
Cobalt-precorrin 8 <=> Cobyrinate (R05814, EC 5.4.99.60). Catalysed by precorrin-8X/cobalt-precorrin-8 methylmutase: N8J89_31455.
Cobyrinate => Cob(II)yrinate a,c diamide. Cobyrinate + 2 L-Glutamine + 2 ATP + 2 H2O <=> Cob(II)yrinate a,c diamide + 2 L-Glutamate + 2 ADP + 2 Orthophosphate (R05815, EC 6.3.5.11). Catalysed by cobyrinic acid a,c-diamide synthase: N8J89_33315.
Malonyl-[acp] methyl ester => 3-Ketoglutaryl-[acp] methyl ester. Malonyl-[acp] methyl ester + Malonyl-[acyl-carrier protein] <=> 3-Ketoglutaryl-[acp] methyl ester + CO2 + Acyl-carrier protein (R10115, EC 2.3.1.179). Catalysed by 3-oxoacyl-[acyl-carrier-protein] synthase II: fabF (N8J89_06110), N8J89_08620, N8J89_19805, N8J89_29865, fabF (N8J89_31260), fabF (N8J89_35275), N8J89_38170.
3-Ketoglutaryl-[acp] methyl ester => 3-Hydroxyglutaryl-[acp] methyl ester. 3-Ketoglutaryl-[acp] methyl ester + NADPH + H+ <=> 3-Hydroxyglutaryl-[acp] methyl ester + NADP+ (R10116, EC 1.1.1.100). Catalysed by 3-oxoacyl-[acyl-carrier protein] reductase: N8J89_13080, N8J89_15405, N8J89_20345, N8J89_20405, N8J89_21940, N8J89_24545, N8J89_25845, N8J89_26735, N8J89_29215, fabG (N8J89_31230), fabG (N8J89_39655), N8J89_40740.
Glutaryl-[acp] methyl ester => 3-Ketopimeloyl-[acp] methyl ester. Glutaryl-[acp] methyl ester + Malonyl-[acyl-carrier protein] <=> 3-Ketopimeloyl-[acp] methyl ester + CO2 + Acyl-carrier protein (R10119, EC 2.3.1.179). Catalysed by 3-oxoacyl-[acyl-carrier-protein] synthase II: fabF, N8J89_08620, N8J89_19805, N8J89_29865, N8J89_38170.
3-Ketopimeloyl-[acp] methyl ester => 3-Hydroxypimeloyl-[acp] methyl ester. 3-Ketopimeloyl-[acp] methyl ester + NADPH + H+ <=> 3-Hydroxypimeloyl-[acp] methyl ester + NADP+ (R10120, EC 1.1.1.100). Catalysed by 3-oxoacyl-[acyl-carrier protein] reductase: N8J89_13080, N8J89_15405, N8J89_20345, N8J89_20405, N8J89_21940, N8J89_24545, N8J89_25845, N8J89_26735, N8J89_29215, fabG, N8J89_40740.
2-Methoxy-6-all-trans-polyprenyl-1,4-benzoquinol => 5-Methoxy-2-methyl-3-(all-trans-polyprenyl)benzene-1,4-diol. S-Adenosyl-L-methionine + 2-Methoxy-6-all-trans-polyprenyl-1,4-benzoquinol <=> S-Adenosyl-L-homocysteine + 5-Methoxy-2-methyl-3-(all-trans-polyprenyl)benzene-1,4-diol (R09737, EC 2.1.1.201). Catalysed by demethylmenaquinone methyltransferase / 2-methoxy-6-polyprenyl-1,4-benzoquinol methylase: N8J89_12985, N8J89_38890.
D-Fructose 6-phosphate => D-Mannose 6-phosphate. D-Mannose 6-phosphate <=> D-Fructose 6-phosphate (R00772, EC 5.3.1.8). Catalysed by mannose-6-phosphate isomerase: manA (N8J89_04815), N8J89_34890.
D-Mannose 1-phosphate => GDP-mannose. GTP + D-Mannose 1-phosphate <=> Diphosphate + GDP-mannose (R00885, EC 2.7.7.13). Catalysed by mannose-1-phosphate guanylyltransferase: N8J89_04750.
D-Glucose 1-phosphate => UDP-glucose. UTP + D-Glucose 1-phosphate <=> Diphosphate + UDP-glucose (R00289, EC 2.7.7.9). Catalysed by UTP--glucose-1-phosphate uridylyltransferase: N8J89_03370.
UDP-glucose => UDP-glucuronate. UDP-glucose + H2O + 2 NAD+ <=> UDP-glucuronate + 2 NADH + 2 H+ (R00286, EC 1.1.1.22). Catalysed by UDPglucose 6-dehydrogenase: N8J89_00295, N8J89_22705.
L-Gulonate => L-Gulono-1,4-lactone. L-Gulono-1,4-lactone + H2O <=> L-Gulonate (R02933, EC 3.1.1.17). Catalysed by gluconolactonase: N8J89_28100.
2-Oxo-3-hydroxy-4-phosphobutanoate <=> O-Phospho-4-hydroxy-L-threonine. O-Phospho-4-hydroxy-L-threonine + 2-Oxoglutarate <=> 2-Oxo-3-hydroxy-4-phosphobutanoate + L-Glutamate (R05085, EC 2.6.1.52). Catalysed by phosphoserine aminotransferase: serC (N8J89_02840).
Pyridoxine phosphate => Pyridoxal phosphate. Pyridoxine phosphate + Oxygen <=> Hydrogen peroxide + Pyridoxal phosphate (R00278, EC 1.4.3.5). Catalysed by pyridoxamine 5'-phosphate oxidase: pdxH (N8J89_02850).
(2S)-2-Phospholactate => (2S)-Lactyl-2-diphospho-5'-guanosine. (2S)-2-Phospholactate + GTP <=> (2S)-Lactyl-2-diphospho-5'-guanosine + Diphosphate (R09397, EC 2.7.7.68). Catalysed by 2-phospho-L-lactate/phosphoenolpyruvate guanylyltransferase: cofC (N8J89_34245).
(2S)-Lactyl-2-diphospho-5'-guanosine + 7,8-Didemethyl-8-hydroxy-5-deazariboflavin => Coenzyme F420-0. 7,8-Didemethyl-8-hydroxy-5-deazariboflavin + (2S)-Lactyl-2-diphospho-5'-guanosine <=> Coenzyme F420-0 + GMP (R09398, EC 2.7.8.28). Catalysed by LPPG:FO 2-phospho-L-lactate transferase: cofD (N8J89_04770).
6-Amino-6-deoxyfutalosine => Futalosine. 6-Amino-6-deoxyfutalosine + H2O <=> Futalosine + Ammonia (R10695, EC 3.5.4.40). Catalysed by aminodeoxyfutalosine deaminase: add (N8J89_10270).
(2R)-O-Phospho-3-sulfolactate => (2R)-3-Sulfolactate. (2R)-O-Phospho-3-sulfolactate + H2O <=> (2R)-3-Sulfolactate + Orthophosphate (R05789, EC 3.1.3.71). Catalysed by 2-phosphosulfolactate phosphatase: N8J89_06825.
GTP => (8S)-3',8-Cyclo-7,8-dihydroguanosine 5'-triphosphate. GTP + S-Adenosyl-L-methionine + Reduced acceptor <=> (8S)-3',8-Cyclo-7,8-dihydroguanosine 5'-triphosphate + 5'-Deoxyadenosine + L-Methionine + Acceptor (R09394, EC 4.1.99.22). Catalysed by GTP 3',8-cyclase: moaA (N8J89_02620), moaA (N8J89_14685).
(8S)-3',8-Cyclo-7,8-dihydroguanosine 5'-triphosphate => Precursor Z. (8S)-3',8-Cyclo-7,8-dihydroguanosine 5'-triphosphate + H2O <=> Precursor Z + Diphosphate (R11372, EC 4.6.1.17). Catalysed by cyclic pyranopterin monophosphate synthase: moaC (N8J89_02590).
Adenylated molybdopterin => Molybdoenzyme molybdenum cofactor. Adenylated molybdopterin + Molybdate <=> Molybdoenzyme molybdenum cofactor + AMP + H2O (R09735, EC 2.10.1.1). Catalysed by molybdopterin molybdotransferase: N8J89_02425, N8J89_03375.
3-Aminopropanal => beta-Alanine. 3-Aminopropanal + NAD+ + H2O <=> beta-Alanine + NADH + H+ (R00904, EC 1.2.1.3). Catalysed by aldehyde dehydrogenase (NAD+): N8J89_04220, N8J89_13260.
8-Amino-7-(carboxyamino)nonanoate => Dethiobiotin. 8-Amino-7-(carboxyamino)nonanoate + ATP <=> Dethiobiotin + ADP + Orthophosphate (R12934, EC 6.3.3.3). Catalysed by dethiobiotin synthetase: bioD.
L-Glutamate => gamma-L-Glutamyl-L-cysteine. ATP + L-Glutamate + L-Cysteine <=> ADP + Orthophosphate + gamma-L-Glutamyl-L-cysteine (R00894, EC 6.3.2.2). Catalysed by glutamate---cysteine ligase: egtA (N8J89_13715).
D-Ribose 5-phosphate + D-Glyceraldehyde 3-phosphate + L-Glutamine => Pyridoxal phosphate. D-Ribose 5-phosphate + D-Glyceraldehyde 3-phosphate + L-Glutamine <=> Pyridoxal phosphate + L-Glutamate + 3 H2O + Orthophosphate (R10089, EC 4.3.3.6). Catalysed by pyridoxal 5'-phosphate synthase pdxS subunit: pdxS (N8J89_29095); pyridoxal 5'-phosphate synthase pdxT subunit: pdxT (N8J89_29050).
Chorismate => 4-Amino-4-deoxychorismate. Chorismate + L-Glutamine <=> 4-Amino-4-deoxychorismate + L-Glutamate (R01716, EC 2.6.1.85). Catalysed by para-aminobenzoate synthetase component II: N8J89_00110; para-aminobenzoate synthetase component I: N8J89_37675.
4-Amino-4-deoxychorismate => 4-Aminobenzoate. 4-Amino-4-deoxychorismate <=> 4-Aminobenzoate + Pyruvate (R05553, EC 4.1.3.38). Catalysed by 4-amino-4-deoxychorismate lyase: N8J89_40030.
Phylloquinone => Phylloquinol. Phylloquinone + NADH + H+ <=> Phylloquinol + NAD+ (R03816, EC 1.6.5.2). Catalysed by NAD(P)H dehydrogenase (quinone): wrbA (N8J89_36795); NAD(P)H dehydrogenase (quinone): N8J89_23585, N8J89_28885.
Heme => Heme O. Heme + H2O + trans,trans-Farnesyl diphosphate <=> Heme O + Diphosphate (R07411, EC 2.5.1.141). Catalysed by heme o synthase: N8J89_14265.
Heme O => Heme A. Heme O + H2O + 2 Acceptor <=> Heme A + 2 Reduced acceptor (R07412, EC 1.17.99.9). Catalysed by heme a synthase: N8J89_14320.
GTP => 7,8-Dihydroneopterin 3'-triphosphate. GTP + H2O <=> 7,8-Dihydroneopterin 3'-triphosphate + Formate (R00424, EC 3.5.4.16). Catalysed by GTP cyclohydrolase IA: folE; GTP cyclohydrolase IB: N8J89_05560.
7,8-Dihydroneopterin 3'-triphosphate => 6-Pyruvoyltetrahydropterin. 7,8-Dihydroneopterin 3'-triphosphate <=> 6-Pyruvoyltetrahydropterin + Triphosphate (R04286, EC 4.2.3.12). Catalysed by 6-pyruvoyltetrahydropterin/6-carboxytetrahydropterin synthase: queD (N8J89_05565).
4-Methyl-5-(2-phosphooxyethyl)thiazole + 4-Amino-5-hydroxymethyl-2-methylpyrimidine diphosphate => Thiamin monophosphate. 4-Amino-5-hydroxymethyl-2-methylpyrimidine diphosphate + 4-Methyl-5-(2-phosphooxyethyl)thiazole <=> Diphosphate + Thiamin monophosphate (R03223, EC 2.5.1.3). Catalysed by thiamine-phosphate pyrophosphorylase: thiE.
Menaquinone => Menaquinol. Menaquinone + H+ + NADH <=> Menaquinol + NAD+ (R02964, EC 1.6.5.2). Catalysed by NAD(P)H dehydrogenase (quinone): wrbA; NAD(P)H dehydrogenase (quinone): N8J89_23585, N8J89_28885.
NAD+ => NADP+. ATP + NAD+ <=> ADP + NADP+ (R00104, EC 2.7.1.23). Catalysed by NAD+ kinase: N8J89_31785.
Dihydrofolate <=> Folate. Dihydrofolate + NAD+ <=> Folate + NADH + H+ (R02235, EC 1.5.1.3). Catalysed by dihydrofolate reductase: N8J89_24380.
Folate => Tetrahydrofolate. Tetrahydrofolate + 2 NAD+ <=> Folate + 2 NADH + 2 H+ (R00937, EC 1.5.1.3). Catalysed by dihydrofolate reductase: N8J89_24380.
Tetrahydrofolate <=> THF-L-glutamate. ATP + Tetrahydrofolate + L-Glutamate <=> ADP + Orthophosphate + THF-L-glutamate (R00942, EC 6.3.2.17). Catalysed by dihydrofolate synthase / folylpolyglutamate synthase: N8J89_07050.
Folate => Tetrahydrofolate. Tetrahydrofolate + 2 NADP+ <=> Folate + 2 NADPH + 2 H+ (R00940, EC 1.5.1.3). Catalysed by dihydrofolate reductase: N8J89_24380.
Dihydrofolate <=> Folate. Dihydrofolate + NADP+ <=> Folate + NADPH + H+ (R02236, EC 1.5.1.3). Catalysed by dihydrofolate reductase: N8J89_24380.
4-Amino-5-hydroxymethyl-2-methylpyrimidine => 4-Amino-2-methyl-5-(phosphooxymethyl)pyrimidine. ATP + 4-Amino-5-hydroxymethyl-2-methylpyrimidine <=> ADP + 4-Amino-2-methyl-5-(phosphooxymethyl)pyrimidine (R03471, EC 2.7.1.49). Catalysed by hydroxymethylpyrimidine/phosphomethylpyrimidine kinase: thiD.
Enzyme N6-(dihydrolipoyl)lysine <=> Enzyme N6-(lipoyl)lysine. Enzyme N6-(dihydrolipoyl)lysine + NAD+ <=> Enzyme N6-(lipoyl)lysine + NADH + H+ (R07618, EC 1.8.1.4). Catalysed by dihydrolipoyl dehydrogenase: lpdA (N8J89_09150), lpdA (N8J89_23020).
L-Methionine => S-Adenosyl-L-methionine. Orthophosphate + Diphosphate + S-Adenosyl-L-methionine <=> ATP + L-Methionine + H2O (R00177, EC 2.5.1.6). Catalysed by S-adenosylmethionine synthetase: N8J89_24785, metK (N8J89_28525).
Nicotinamide => Nicotinate. Nicotinamide + H2O <=> Nicotinate + Ammonia (R01268, EC 3.5.1.19). Catalysed by nicotinamidase/pyrazinamidase: N8J89_35490.
Nicotinate => Nicotinate D-ribonucleotide. Nicotinate D-ribonucleotide + Diphosphate + ADP + Orthophosphate <=> Nicotinate + 5-Phospho-alpha-D-ribose 1-diphosphate + ATP + H2O + H+ (R01724, EC 6.3.4.21). Catalysed by nicotinate phosphoribosyltransferase: N8J89_35485.
Cob(I)alamin => Cobamide coenzyme. ATP + Cob(I)alamin <=> Triphosphate + Cobamide coenzyme (R01492, EC 2.5.1.17). Catalysed by cob(I)alamin adenosyltransferase: N8J89_35160; cob(I)alamin adenosyltransferase: cobO.
3-(4-Hydroxyphenyl)pyruvate => Homogentisate. 3-(4-Hydroxyphenyl)pyruvate + Oxygen <=> Homogentisate + CO2 (R02521, EC 1.13.11.27). Catalysed by 4-hydroxyphenylpyruvate dioxygenase: hppD (N8J89_37245).
L-Cysteine => [Enzyme]-S-sulfanylcysteine. [Enzyme]-cysteine + L-Cysteine <=> [Enzyme]-S-sulfanylcysteine + L-Alanine (R07460, EC 2.8.1.7). Catalysed by cysteine desulfurase: N8J89_32595, N8J89_34605.
Reduced FMN => Dimethylbenzimidazole. Reduced FMN + Oxygen <=> Dimethylbenzimidazole + D-Erythrose 4-phosphate + H2O (R09083, EC 1.13.11.79). Catalysed by 5,6-dimethylbenzimidazole synthase: bluB (N8J89_03245).
7,8-Dihydrobiopterin => Tetrahydrobiopterin. Tetrahydrobiopterin + NADP+ <=> 7,8-Dihydrobiopterin + NADPH + H+ (R11765, EC 1.5.1.3). Catalysed by dihydrofolate reductase: N8J89_24380.
THF-polyglutamate <=> THF-polyglutamate. ATP + THF-polyglutamate(n) + L-Glutamate <=> ADP + Orthophosphate + THF-polyglutamate(n+1) (R04241, EC 6.3.2.17). Catalysed by dihydrofolate synthase / folylpolyglutamate synthase: N8J89_07050.

Modules complete in this genome
Tetrahydrofolate biosynthesis, GTP => THF (M00126)
Adenine ribonucleotide biosynthesis, IMP => ADP,ATP (M00049)
Pyrimidine ribonucleotide biosynthesis, UMP => UDP/UTP,CDP/CTP (M00052)
NAD biosynthesis, aspartate => quinolinate => NAD (M00115)
Pantothenate biosynthesis, valine/L-aspartate => pantothenate (M00119)
Coenzyme A biosynthesis, pantothenate => CoA (M00120)
Biotin biosynthesis, pimeloyl-ACP/CoA => biotin (M00123)
Siroheme biosynthesis, glutamyl-tRNA => siroheme (M00846)
Lipoic acid biosynthesis, plants and bacteria, octanoyl-ACP => dihydrolipoyl-E2/H (M00881)
Heme biosynthesis, bacteria, glutamyl-tRNA => coproporphyrin III => heme (M00926)
Pyridoxal phosphate biosynthesis, R5P + glyceraldehyde-3P + glutamine => pyridoxal-P (M00916)
